Redox Metabolism in an organism or community that the file does not name
Subsystem of SRR9206474.asm1 (Gibbons-Lab/2021_microbiome_course_data), a genome-scale metabolic model of an organism or community that the file does not name. It holds 7 reactions and 6 genes.
The model file names no subsystems; reactions are grouped by the subsystem or pathway that their identifiers have in BiGG, VMH, KEGG or MetaCyc, so a group may be only a fragment of its pathway.

- Formaldehyde + H2O + Nicotinamide adenine dinucleotide -> Formate + 2 H+ + Nicotinamide adenine dinucleotide - reduced in the cytosol. Aldehyde dehydrogenase  formaldehyde  NAD (EC 1.2.1.46), encoded by k141_1523_12 or k141_1996_8. Rhea 16425, 16426; KEGG R00604; MetaNetX MNXR95732.
- 2 H+ [cytosol] + Menaquinol 8 [cytosol] + 0.5 O2 [cytosol] -> H2O [cytosol] + 2 H+ [extracellular space] + Menaquinone 8 [cytosol]. CYTBD2, encoded by k141_3097_3. MetaNetX MNXR97032.
- 2 Mycothiol (reduced) + Nicotinamide adenine dinucleotide phosphate <-> H+ + Mycothiol (oxidized - dimer) + Nicotinamide adenine dinucleotide phosphate - reduced in the cytosol. MYCTR, encoded by k141_2409_1. MetaNetX MNXR101792.
- Oxidized glutathione + 2 Mycothiol (reduced) -> 2 Reduced glutathione + Mycothiol (oxidized - dimer) in the cytosol. MYCTR2, encoded by k141_2409_1. MetaNetX MNXR101793.
- Ethanolamine + Reduced FMN + O2 -> Acetaldehyde + FMN C17H19N4O9P + Nitrite + 6 H+ in the cytosol. Nitronate Monooxygenase, encoded by k141_1623_39.
- Carboxymycobactin T (R=8 carbon, final carbon is carboxyl group) [cytosol] + Iron (Fe3+) [extracellular space] -> Iron(III) chelated carboxymycobactin T (R=8 carbon, final carbon is carboxyl group) [cytosol]. CMCBTFL, encoded by k141_606_108. MetaNetX MNXR96798.
- Iron(III) chelated carboxymycobactin T (R=8 carbon, final carbon is carboxyl group) -> Carboxymycobactin T (R=8 carbon, final carbon is carboxyl group) + Iron (Fe3+) + H+ in the cytosol. CMCBTFU, encoded by k141_606_108. MetaNetX MNXR96799.